Cardiolipin Biosynthesis CL(8:0/8:0/i-13:0/17:0) (PW352131)

Organism: Homo sapiens
Category: Metabolic

Description:
Cardiolipin (CL) is an important component of the inner mitochondrial membrane where it constitutes about 20% of the total lipid composition. It is essential for the optimal function of numerous enzymes that are involved in mitochondrial energy metabolism (Wikipedia). Cardiolipin biosynthesis occurs mainly in the mitochondria, but there also exists an alternative synthesis route for CDP-diacylglycerol that takes place in the endoplasmic reticulum. This second route may supplement this pathway. All membrane-localized enzymes are coloured dark green in the image. First, dihydroxyacetone phosphate (or glycerone phosphate) from glycolysis is used by the cytosolic enzyme glycerol-3-phosphate dehydrogenase [NAD(+)] to synthesize sn-glycerol 3-phosphate. Second, the mitochondrial outer membrane enzyme glycerol-3-phosphate acyltransferase esterifies an acyl-group to the sn-1 position of sn-glycerol 3-phosphate to form 1-acyl-sn-glycerol 3-phosphate (lysophosphatidic acid or LPA). Third, the enzyme 1-acyl-sn-glycerol-3-phosphate acyltransferase converts LPA into phosphatidic acid (PA or 1,2-diacyl-sn-glycerol 3-phosphate) by esterifying an acyl-group to the sn-2 position of the glycerol backbone. PA is then transferred to the inner mitochondrial membrane to continue cardiolipin synthesis. Fourth, magnesium-dependent phosphatidate cytidylyltransferase catalyzes the conversion of PA into CDP-diacylglycerol. Fifth, CDP-diacylglycerol--glycerol-3-phosphate 3-phosphatidyltransferase synthesizes phosphatidylglycerophosphate (PGP). Sixth, phosphatidylglycerophosphatase and protein-tyrosine phosphatase dephosphorylates PGP to form phosphatidylglycerol (PG). Last, cardiolipin synthase catalyzes the synthesis of cardiolipin by transferring a phosphatidyl group from a second CDP-diacylglycerol to PG. It requires a divalent metal cation cofactor.

Reactions among these elements:
1. Dihydroxyacetone phosphate + NADH => Glycerol 3-phosphate + NAD; catalysed by Glycerol-3-phosphate dehydrogenase [NAD(+)], cytoplasmic (GPD1)
2. Octanoyl-CoA + Glycerol 3-phosphate => Coenzyme A + LysoPA(8:0/0:0); catalysed by Glycerol-3-phosphate acyltransferase (GPAM)
3. LysoPA(8:0/0:0) + Octanoyl-CoA => Coenzyme A + PA(8:0/8:0); catalysed by 1-Acyl-sn-glycerol-3-phosphate acyltransferase epsilon

Proteins:
Glycerol-3-phosphate dehydrogenase [NAD(+)], cytoplasmic (GPD1, P21695); 1-Acyl-sn-glycerol-3-phosphate acyltransferase epsilon (AGPAT5, Q9NUQ2); Phosphatidate cytidylyltransferase 2 (CDS2, O95674); CDP-diacylglycerol--glycerol-3-phosphate 3-phosphatidyltransferase, mitochondrial (PGS1, Q32NB8); Phosphatidylglycerophosphatase and protein-tyrosine phosphatase 1 (PTPMT1, Q8WUK0); Cardiolipin synthase (CRLS1, Q9UJA2); Glycerol-3-phosphate acyltransferase

Genes in the diagram:
GPAM

Metabolites:
Coenzyme A; Cytidine monophosphate; Cytidine triphosphate; Dihydroxyacetone phosphate; Glycerol 3-phosphate; Hydrogen Ion; LysoPA(8:0/0:0); NAD; NADH; Octanoyl-CoA; PA(8:0/8:0); PG(16:0/16:0); Phosphate; Pyrophosphate; Water

References:
PMID 16678169, PMID 21173190, PMID 22409430, PMID 18238778